Alanine, aspartate and glutamate metabolism in Clostridium sp. CAG:169
Subsystem of 1262778.0 (lanl/friendlyNets), a genome-scale metabolic model of Clostridium sp. CAG:169. It holds 8 reactions and 10 genes.
The model file names no subsystems; reactions are grouped by the subsystem or pathway that their identifiers have in BiGG, VMH, KEGG or MetaCyc, so a group may be only a fragment of its pathway.

- H2O + NAD + L-Alanine ⇌ NADH + NH3 + Pyruvate + H+ in the cytosol. L-Alanine:NAD+ oxidoreductase (deaminating) (EC 1.4.1.1), encoded by CDA61599.1.
- L-Asparagine + H2O → NH3 + L-Aspartate in the cytosol. L-Asparagine amidohydrolase (EC 3.5.1.1, 3.5.1.38), encoded by CDA62435.1.
- L-Aspartate ⇌ D-Aspartate in the cytosol. aspartate racemase (EC 5.1.1.13), encoded by CDA61720.1.
- L-Aspartate ⇌ NH3 + Fumarate in the cytosol. L-Aspartate ammonia-lyase (EC 3.5.1.38, 4.3.1.1), encoded by CDA62895.1.
- ATP + NH3 + L-Glutamate → ADP + Phosphate + L-Glutamine + H+ in the cytosol. L-Glutamate:ammonia ligase (ADP-forming) (EC 6.3.1.2), encoded by CDA62051.1.
- H2O + L-Glutamine → NH3 + L-Glutamate in the cytosol. L-Glutamine amidohydrolase (EC 3.5.1.2, 3.5.1.38, 6.3.5.4), encoded by CDA61409.1 or CDA61408.1 or CDA63306.1 or CDA62301.1.
- H2O + NADP + L-Glutamate ⇌ 2-Oxoglutarate + NADPH + NH3 + H+ in the cytosol. L-Glutamate:NADP+ oxidoreductase (deaminating) (EC 1.4.1.3, 1.4.1.4), encoded by CDA61524.1.
- 6-O-phosphonato-beta-D-fructofuranose + L-Glutamine → L-Glutamate + D-Glucosamine phosphate in the cytosol. L-glutamine:D-fructose-6-phosphate isomerase (deaminating) (EC 2.6.1.16), no gene assigned.

Genes: CDA61720.1, CDA62051.1, CDA61409.1, CDA61408.1, CDA63306.1, CDA62301.1, CDA61524.1, CDA61599.1, CDA62435.1, CDA62895.1